Generic genome-scale metabolic model of Homo sapiens (QuantitativeBiology/ai-hackathon-humangem): Fatty acid activation (endoplasmic reticular)
Organism: Homo sapiens
55 reactions and 10 genes.

reaction | equation | compartment | EC | gene rule | PMID
MAR02942: long-chain-fatty-acid-CoA ligase (lauric acid) | ATP + CoA + lauric acid => AMP + lauroyl-CoA + PPi | endoplasmic reticulum | 6.2.1.3 | ACSL4 or ACSBG1 or ACSL3 or ACSBG2 or SLC27A2 or ACSL1 or ACSL6 or ACSL5 | -
MAR02943: long-chain-fatty-acid-CoA ligase (tridecylic acid) | ATP + CoA + tridecylic acid => AMP + PPi + tridecanoyl-CoA | endoplasmic reticulum | 6.2.1.3 | ACSL4 or ACSBG1 or ACSL3 or ACSBG2 or SLC27A2 or ACSL1 or ACSL6 or ACSL5 | -
MAR02944: long-chain-fatty-acid-CoA ligase (myristic acid) | ATP + CoA + myristic acid => AMP + myristoyl-CoA + PPi | endoplasmic reticulum | 6.2.1.3 | ACSL4 or ACSBG1 or ACSL3 or ACSBG2 or SLC27A2 or ACSL1 or ACSL6 or ACSL5 | -
MAR02945: long-chain-fatty-acid-CoA ligase (physeteric acid) | ATP + CoA + physeteric acid => 5-tetradecenoyl-CoA + AMP + PPi | endoplasmic reticulum | 6.2.1.3 | ACSL4 or ACSBG1 or ACSL3 or ACSBG2 or SLC27A2 or ACSL1 or ACSL6 or ACSL5 | -
MAR02946: long-chain-fatty-acid-CoA ligase ((9E)-tetradecenoic acid) | (9E)-tetradecenoic acid + ATP + CoA => (9E)-tetradecenoyl-CoA + AMP + PPi | endoplasmic reticulum | 6.2.1.3 | ACSL4 or ACSBG1 or ACSL3 or ACSBG2 or SLC27A2 or ACSL1 or ACSL6 or ACSL5 | -
MAR02947: long-chain-fatty-acid-CoA ligase ((7Z)-tetradecenoic acid) | (7Z)-tetradecenoic acid + ATP + CoA => (7Z)-tetradecenoyl-CoA + AMP + PPi | endoplasmic reticulum | 6.2.1.3 | ACSL4 or ACSBG1 or ACSL3 or ACSBG2 or SLC27A2 or ACSL1 or ACSL6 or ACSL5 | -
MAR02948: long-chain-fatty-acid-CoA ligase (pentadecylic acid) | ATP + CoA + pentadecylic acid => AMP + pentadecanoyl-CoA + PPi | endoplasmic reticulum | 6.2.1.3 | ACSL4 or ACSBG1 or ACSL3 or ACSBG2 or SLC27A2 or ACSL1 or ACSL6 or ACSL5 | -
MAR02949: Palmitate:CoA ligase (AMP-forming) | ATP + CoA + palmitate => AMP + palmitoyl-CoA + PPi | endoplasmic reticulum | 6.2.1.3 | ACSL4 or ACSBG1 or ACSL3 or ACSBG2 or SLC27A2 or ACSL1 or ACSL6 or ACSL5 | 8584017, 10548543, 17379924, 17681178, 10548543
MAR02951: long-chain-fatty-acid-CoA ligase (7-palmitoleic acid) | 7-palmitoleic acid + ATP + CoA => 7-hexadecenoyl-CoA + AMP + PPi | endoplasmic reticulum | 6.2.1.3 | ACSL4 or ACSBG1 or ACSL3 or ACSBG2 or SLC27A2 or ACSL1 or ACSL6 or ACSL5 | -
MAR02952: long-chain-fatty-acid-CoA ligase (palmitolate) | ATP + CoA + palmitolate => AMP + palmitoleoyl-CoA + PPi | endoplasmic reticulum | 6.2.1.3 | ACSL4 or ACSBG1 or ACSL3 or ACSBG2 or SLC27A2 or ACSL1 or ACSL6 or ACSL5 | 8584017, 9784915, 10479480
MAR02954: long-chain-fatty-acid-CoA ligase (margaric acid) | ATP + CoA + margaric acid => AMP + heptadecanoyl-CoA + PPi | endoplasmic reticulum | 6.2.1.3 | ACSL4 or ACSBG1 or ACSL3 or ACSBG2 or SLC27A2 or ACSL1 or ACSL6 or ACSL5 | -
MAR02955: long-chain-fatty-acid-CoA ligase ((10Z)-heptadecenoic acid) | (10Z)-heptadecenoic acid + ATP + CoA => (10Z)-heptadecenoyl-CoA + AMP + PPi | endoplasmic reticulum | 6.2.1.3 | ACSL4 or ACSBG1 or ACSL3 or ACSBG2 or SLC27A2 or ACSL1 or ACSL6 or ACSL5 | -
MAR02956: long-chain-fatty-acid-CoA ligase (9-heptadecylenic acid) | 9-heptadecylenic acid + ATP + CoA => 9-heptadecenoyl-CoA + AMP + PPi | endoplasmic reticulum | 6.2.1.3 | ACSL4 or ACSBG1 or ACSL3 or ACSBG2 or SLC27A2 or ACSL1 or ACSL6 or ACSL5 | -
MAR02957: long-chain-fatty-acid-CoA ligase (stearate) | ATP + CoA + stearate => AMP + PPi + stearoyl-CoA | endoplasmic reticulum | 6.2.1.3 | ACSL4 or ACSBG1 or ACOT2 or ACSL3 or ACSBG2 or SLC27A2 or ACSL1 or ACSL6 or ACOT4 or ACSL5 | 8584017
MAR02959: long-chain-fatty-acid-CoA ligase (oleate) | ATP + CoA + oleate => AMP + oleoyl-CoA + PPi | endoplasmic reticulum | 6.2.1.3 | ACSL4 or ACSBG1 or ACSL3 or ACSBG2 or SLC27A2 or ACSL1 or ACSL6 or ACSL5 | 8584017
MAR02961: long-chain-fatty-acid-CoA ligase (elaidate) | ATP + CoA + elaidate => (9E)-octadecenoyl-CoA + AMP + PPi | endoplasmic reticulum | 6.2.1.3 | ACSL4 or ACSBG1 or ACSL3 or ACSBG2 or SLC27A2 or ACSL1 or ACSL6 or ACSL5 | -
MAR02962: long-chain-fatty-acid-CoA ligase ((13Z)-octadecenoic acid) | (13Z)-octadecenoic acid + ATP + CoA => (13Z)-octadecenoyl-CoA + AMP + PPi | endoplasmic reticulum | 6.2.1.3 | ACSL4 or ACSBG1 or ACSL3 or ACSBG2 or SLC27A2 or ACSL1 or ACSL6 or ACSL5 | -
MAR02963: long-chain-fatty-acid-CoA ligase (cis-vaccenic acid) | ATP + cis-vaccenic acid + CoA => AMP + cis-vaccenoyl-CoA + PPi | endoplasmic reticulum | 6.2.1.3 | ACSL4 or ACSBG1 or ACSL3 or ACSBG2 or SLC27A2 or ACSL1 or ACSL6 or ACSL5 | -
MAR02964: long-chain-fatty-acid-CoA ligase ((6Z,9Z)-octadecadienoic acid) | (6Z,9Z)-octadecadienoic acid + ATP + CoA => (6Z,9Z)-octadecadienoyl-CoA + AMP + PPi | endoplasmic reticulum | 6.2.1.3 | ACSL4 or ACSBG1 or ACSL3 or ACSBG2 or SLC27A2 or ACSL1 or ACSL6 or ACSL5 | -
MAR02965: long-chain-fatty-acid-CoA ligase (nonadecylic acid) | ATP + CoA + nonadecylic acid => AMP + nonadecanoyl-CoA + PPi | endoplasmic reticulum | 6.2.1.3 | ACSL4 or ACSBG1 or ACSL3 or ACSBG2 or SLC27A2 or ACSL1 or ACSL6 or ACSL5 | -
MAR02966: long-chain-fatty-acid-CoA ligase (eicosanoate) | ATP + CoA + eicosanoate => AMP + eicosanoyl-CoA + PPi | endoplasmic reticulum | 6.2.1.3 | ACSL4 or ACSBG1 or ACSL3 or ACSBG2 or SLC27A2 or ACSL1 or ACSL6 or ACSL5 | -
MAR02967: long-chain-fatty-acid-CoA ligase (cis-gondoic acid) | ATP + cis-gondoic acid + CoA => (11Z)-eicosenoyl-CoA + AMP + PPi | endoplasmic reticulum | 6.2.1.3 | ACSL4 or ACSBG1 or ACSL3 or ACSBG2 or SLC27A2 or ACSL1 or ACSL6 or ACSL5 | -
MAR02968: long-chain-fatty-acid-CoA ligase ((13Z)-eicosenoic acid) | (13Z)-eicosenoic acid + ATP + CoA => (13Z)-eicosenoyl-CoA + AMP + PPi | endoplasmic reticulum | 6.2.1.3 | ACSL4 or ACSBG1 or ACSL3 or ACSBG2 or SLC27A2 or ACSL1 or ACSL6 or ACSL5 | -
MAR02969: long-chain-fatty-acid-CoA ligase (9-eicosenoic acid) | 9-eicosenoic acid + ATP + CoA => 9-eicosenoyl-CoA + AMP + PPi | endoplasmic reticulum | 6.2.1.3 | ACSL4 or ACSBG1 or ACSL3 or ACSBG2 or SLC27A2 or ACSL1 or ACSL6 or ACSL5 | -
MAR02970: long-chain-fatty-acid-CoA ligase (8,11-eicosadienoic acid) | 8,11-eicosadienoic acid + ATP + CoA => (8Z,11Z)-eicosadienoyl-CoA + AMP + PPi | endoplasmic reticulum | 6.2.1.3 | ACSL4 or ACSBG1 or ACSL3 or ACSBG2 or SLC27A2 or ACSL1 or ACSL6 or ACSL5 | -
MAR02971: long-chain-fatty-acid-CoA ligase (mead acid) | ATP + CoA + mead acid => (5Z,8Z,11Z)-eicosatrienoyl-CoA + AMP + PPi | endoplasmic reticulum | 6.2.1.3 | ACSL4 or ACSBG1 or ACSL3 or ACSBG2 or SLC27A2 or ACSL1 or ACSL6 or ACSL5 | -
MAR02972: long-chain-fatty-acid-CoA ligase (heneicosanoic acid) | ATP + CoA + heneicosanoic acid => AMP + heneicosanoyl-CoA + PPi | endoplasmic reticulum | 6.2.1.3 | ACSL4 or ACSBG1 or ACSL3 or ACSBG2 or SLC27A2 or ACSL1 or ACSL6 or ACSL5 | -
MAR02973: long-chain-fatty-acid-CoA ligase (behenic acid) | ATP + behenic acid + CoA => AMP + docosanoyl-CoA + PPi | endoplasmic reticulum | 6.2.1.3 | ACSL4 or ACSBG1 or ACSL3 or ACSBG2 or SLC27A2 or ACSL1 or ACSL6 or ACSL5 | -
MAR02974: long-chain-fatty-acid-CoA ligase (cis-erucic acid) | ATP + cis-erucic acid + CoA => (13Z)-docosenoyl-CoA + AMP + PPi | endoplasmic reticulum | 6.2.1.3 | ACSL4 or ACSBG1 or ACSL3 or ACSBG2 or SLC27A2 or ACSL1 or ACSL6 or ACSL5 | -
MAR02975: long-chain-fatty-acid-CoA ligase (cis-cetoleic acid) | ATP + cis-cetoleic acid + CoA => (11Z)-docosenoyl-CoA + AMP + PPi | endoplasmic reticulum | 6.2.1.3 | ACSL4 or ACSBG1 or ACSL3 or ACSBG2 or SLC27A2 or ACSL1 or ACSL6 or ACSL5 | -
MAR02976: long-chain-fatty-acid-CoA ligase (tricosanoic acid) | ATP + CoA + tricosanoic acid => AMP + PPi + tricosanoyl-CoA | endoplasmic reticulum | 6.2.1.3 | ACSL4 or ACSBG1 or ACSL3 or ACSBG2 or SLC27A2 or ACSL1 or ACSL6 or ACSL5 | -
MAR02977: long-chain-fatty-acid-CoA ligase (lignocerate) | ATP + CoA + lignocerate => AMP + PPi + tetracosanoyl-CoA | endoplasmic reticulum | 6.2.1.3 | ACSL4 or ACSBG1 or ACSL3 or ACSBG2 or SLC27A2 or ACSL1 or ACSL6 or ACSL5 | -
MAR02978: long-chain-fatty-acid-CoA ligase (nervonic acid) | ATP + CoA + nervonic acid => (15Z)-tetracosenoyl-CoA + AMP + PPi | endoplasmic reticulum | 6.2.1.3 | ACSL4 or ACSBG1 or ACSL3 or ACSBG2 or SLC27A2 or ACSL1 or ACSL6 or ACSL5 | -
MAR02979: long-chain-fatty-acid-CoA ligase (cerotic acid) | ATP + cerotic acid + CoA => AMP + hexacosanoyl-CoA + PPi | endoplasmic reticulum | 6.2.1.3 | ACSL4 or ACSBG1 or ACSL3 or ACSBG2 or SLC27A2 or ACSL1 or ACSL6 or ACSL5 | -
MAR02980: long-chain-fatty-acid-CoA ligase (ximenic acid) | ATP + CoA + ximenic acid => AMP + hexacosenoyl-CoA + PPi | endoplasmic reticulum | 6.2.1.3 | ACSL4 or ACSBG1 or ACSL3 or ACSBG2 or SLC27A2 or ACSL1 or ACSL6 or ACSL5 | -
MAR02981: long-chain-fatty-acid-CoA ligase (linolenate) | ATP + CoA + linolenate => AMP + linolenoyl-CoA + PPi | endoplasmic reticulum | 6.2.1.3 | ACSL4 or ACSBG1 or ACSL3 or ACSBG2 or SLC27A2 or ACSL1 or ACSL6 or ACSL5 | -
MAR02982: long-chain-fatty-acid-CoA ligase (stearidonic acid) | ATP + CoA + stearidonic acid => (6Z,9Z,12Z,15Z)-octadecatetraenoyl-CoA + AMP + PPi | endoplasmic reticulum | 6.2.1.3 | ACSL4 or ACSBG1 or ACSL3 or ACSBG2 or SLC27A2 or ACSL1 or ACSL6 or ACSL5 | -
MAR02983: long-chain-fatty-acid-CoA ligase (omega-3-arachidonic acid) | ATP + CoA + omega-3-arachidonic acid => (8Z,11Z,14Z,17Z)-eicosatetraenoyl-CoA + AMP + PPi | endoplasmic reticulum | 6.2.1.3 | ACSL4 or ACSBG1 or ACSL3 or ACSBG2 or SLC27A2 or ACSL1 or ACSL6 or ACSL5 | -
MAR02984: long-chain-fatty-acid-CoA ligase (EPA) | ATP + CoA + EPA => (5Z,8Z,11Z,14Z,17Z)-eicosapentaenoyl-CoA + AMP + PPi | endoplasmic reticulum | 6.2.1.3 | ACSL4 or ACSBG1 or ACSL3 or ACSBG2 or SLC27A2 or ACSL1 or ACSL6 or ACSL5 | 10479480, 9784915, 10479480, 9784915
MAR02985: long-chain-fatty-acid-CoA ligase (DPA) | ATP + CoA + DPA => (7Z,10Z,13Z,16Z,19Z)-docosapentaenoyl-CoA + AMP + PPi | endoplasmic reticulum | 6.2.1.3 | ACSL4 or ACSBG1 or ACSL3 or ACSBG2 or SLC27A2 or ACSL1 or ACSL6 or ACSL5 | -
MAR02986: long-chain-fatty-acid-CoA ligase ((9Z,12Z,15Z,18Z,21Z)-TPA) | (9Z,12Z,15Z,18Z,21Z)-TPA + ATP + CoA => (9Z,12Z,15Z,18Z,21Z)-tetracosapentaenoyl-CoA + AMP + PPi | endoplasmic reticulum | 6.2.1.3 | ACSL4 or ACSBG1 or ACSL3 or ACSBG2 or SLC27A2 or ACSL1 or ACSL6 or ACSL5 | -
MAR02987: long-chain-fatty-acid-CoA ligase ((6Z,9Z,12Z,15Z,18Z,21Z)-THA) | (6Z,9Z,12Z,15Z,18Z,21Z)-THA + ATP + CoA => (6Z,9Z,12Z,15Z,18Z,21Z)-tetracosahexaenoyl-CoA + AMP + PPi | endoplasmic reticulum | 6.2.1.3 | ACSL4 or ACSBG1 or ACSL3 or ACSBG2 or SLC27A2 or ACSL1 or ACSL6 or ACSL5 | 9784915, 9784915
MAR02988: long-chain-fatty-acid-CoA ligase (DHA) | ATP + CoA + DHA => (4Z,7Z,10Z,13Z,16Z,19Z)-docosahexaenoyl-CoA + AMP + PPi | endoplasmic reticulum | 6.2.1.3 | ACSL4 or ACSBG1 or ACSL3 or ACSBG2 or SLC27A2 or ACSL1 or ACSL6 or ACSL5 | -
MAR02989: long-chain-fatty-acid-CoA ligase ((11Z,14Z,17Z)-eicosatrienoic acid) | (11Z,14Z,17Z)-eicosatrienoic acid + ATP + CoA => (11Z,14Z,17Z)-eicosatrienoyl-CoA + AMP + PPi | endoplasmic reticulum | 6.2.1.3 | ACSL4 or ACSBG1 or ACSL3 or ACSBG2 or SLC27A2 or ACSL1 or ACSL6 or ACSL5 | -
MAR02990: long-chain-fatty-acid-CoA ligase (13,16,19-docosatrienoic acid) | 13,16,19-docosatrienoic acid + ATP + CoA => 13,16,19-docosatrienoyl-CoA + AMP + PPi | endoplasmic reticulum | 6.2.1.3 | ACSL4 or ACSBG1 or ACSL3 or ACSBG2 or SLC27A2 or ACSL1 or ACSL6 or ACSL5 | -
MAR02991: long-chain-fatty-acid-CoA ligase (linoleate) | ATP + CoA + linoleate => AMP + linoleoyl-CoA + PPi | endoplasmic reticulum | 6.2.1.3 | ACSL4 or ACSBG1 or ACSL3 or ACSBG2 or SLC27A2 or ACSL1 or ACSL6 or ACSL5 | 8584017
MAR02992: long-chain-fatty-acid-CoA ligase (gamma-linolenate) | ATP + CoA + gamma-linolenate => AMP + gamma-linolenoyl-CoA + PPi | endoplasmic reticulum | 6.2.1.3 | ACSL4 or ACSBG1 or ACSL3 or ACSBG2 or SLC27A2 or ACSL1 or ACSL6 or ACSL5 | 8584017
MAR02994: long-chain-fatty-acid-CoA ligase (dihomo-gamma-linolenate) | ATP + CoA + dihomo-gamma-linolenate => AMP + dihomo-gamma-linolenoyl-CoA + PPi | endoplasmic reticulum | 6.2.1.3 | ACSL4 or ACSBG1 or ACSL3 or ACSBG2 or SLC27A2 or ACSL1 or ACSL6 or ACSL5 | -
MAR02996: Arachidonate:CoA ligase (AMP-forming) | arachidonate + ATP + CoA => AMP + arachidonoyl-CoA + PPi | endoplasmic reticulum | 6.2.1.3 | ACSL4 or ACSBG1 or ACSL3 or ACSBG2 or SLC27A2 or ACSL1 or ACSL6 or ACSL5 | 8584017, 12525535, 11889465
MAR02998: long-chain-fatty-acid-CoA ligase (adrenic acid) | adrenic acid + ATP + CoA => (7Z,10Z,13Z,16Z)-docosatetraenoyl-CoA + AMP + PPi | endoplasmic reticulum | 6.2.1.3 | ACSL4 or ACSBG1 or ACSL3 or ACSBG2 or SLC27A2 or ACSL1 or ACSL6 or ACSL5 | -
MAR02999: long-chain-fatty-acid-CoA ligase ((9Z,12Z,15Z,18Z)-TTA) | (9Z,12Z,15Z,18Z)-TTA + ATP + CoA => (9Z,12Z,15Z,18Z)-tetracosatetraenoyl-CoA + AMP + PPi | endoplasmic reticulum | 6.2.1.3 | ACSL4 or ACSBG1 or ACSL3 or ACSBG2 or SLC27A2 or ACSL1 or ACSL6 or ACSL5 | -
MAR03000: long-chain-fatty-acid-CoA ligase ((6Z,9Z,12Z,15Z,18Z)-TPA) | (6Z,9Z,12Z,15Z,18Z)-TPA + ATP + CoA => (6Z,9Z,12Z,15Z,18Z)-tetracosapentaenoyl-CoA + AMP + PPi | endoplasmic reticulum | 6.2.1.3 | ACSL4 or ACSBG1 or ACSL3 or ACSBG2 or SLC27A2 or ACSL1 or ACSL6 or ACSL5 | 10479480, 9784915, 10479480, 9784915
MAR03001: long-chain-fatty-acid-CoA ligase ((4Z,7Z,10Z,13Z,16Z)-DPA) | (4Z,7Z,10Z,13Z,16Z)-DPA + ATP + CoA => (4Z,7Z,10Z,13Z,16Z)-docosapentaenoyl-CoA + AMP + PPi | endoplasmic reticulum | 6.2.1.3 | ACSL4 or ACSBG1 or ACSL3 or ACSBG2 or SLC27A2 or ACSL1 or ACSL6 or ACSL5 | -
MAR03002: long-chain-fatty-acid-CoA ligase ((11Z,14Z)-eicosadienoic acid) | (11Z,14Z)-eicosadienoic acid + ATP + CoA => (11Z,14Z)-eicosadienoyl-CoA + AMP + PPi | endoplasmic reticulum | 6.2.1.3 | ACSL4 or ACSBG1 or ACSL3 or ACSBG2 or SLC27A2 or ACSL1 or ACSL6 or ACSL5 | -
MAR03003: long-chain-fatty-acid-CoA ligase ((13Z,16Z)-docosadienoic acid) | (13Z,16Z)-docosadienoic acid + ATP + CoA => (13Z,16Z)-docosadienoyl-CoA + AMP + PPi | endoplasmic reticulum | 6.2.1.3 | ACSL4 or ACSBG1 or ACSL3 or ACSBG2 or SLC27A2 or ACSL1 or ACSL6 or ACSL5 | -

Genes: ACSL4, ACSBG1, ACSL3, ACSBG2, SLC27A2, ACSL1, ACSL6, ACSL5, ACOT2, ACOT4